AGORA2 Enterococcus faecium LCT EF258: Pyrimidine synthesis
Organism: Enterococcus faecium LCT EF258
22 reactions and 17 genes.

1. Carbamoyl-Phosphate Synthase (Glutamine-Hydrolysing) (CBPS), EC 6.3.5.5
   2 ATP + L-glutamine + H2O + Bicarbonate -> 2 ADP + Carbamoyl phosphate + L-glutamate + 2 H+ + phosphate  (cytosol)
   Genes: 1245478.3.1345_4.peg or 1245478.3.1346_1.peg

2. aspartate carbamoyltransferase (ASPCT), EC 2.1.3.2
   L-aspartate + Carbamoyl phosphate -> N-Carbamoyl-L-aspartate + H+ + phosphate  (cytosol)
   Genes: 1245478.3.1343_5.peg

3. Dihydroorotase (DHORTS), EC 3.5.2.3
   (S)-dihydroorotate + H2O <-> N-Carbamoyl-L-aspartate + H+  (cytosol)
   Genes: 1245478.3.1344_6.peg

4. CTP Synthase (Glutamine) (CTPS2), EC 6.3.4.2
   ATP + L-glutamine + H2O + UTP -> ADP + CTP + L-glutamate + 2 H+ + phosphate  (cytosol)
   Genes: 1245478.3.2479_19.peg

5. Fumarate dependent DHORD (DHORDfum), EC 1.3.98.1
   (S)-dihydroorotate + Fumarate -> Orotate + Succinate  (cytosol)
   Genes: 1245478.3.1423_9.peg

6. Orotidine-5-phosphate pyrophosphate phosphoribosyltransferase (OROTPT), EC 2.4.2.10
   Orotate + 5-Phospho-alpha-D-ribose 1-diphosphate -> Orotidine 5-phosphate + Diphosphate  (cytosol)
   Genes: 1245478.3.1349_14_13.peg

7. Orotidine-5-Phosphate Decarboxylase (OMPDC), EC 4.1.1.23
   H+ + Orotidine 5-phosphate -> CO2 + UMP  (cytosol)
   Genes: 1245478.3.1349_14_13.peg

8. Uridine Kinase (ATP:Uridine) (URIK1), EC 2.7.1.213, 2.7.1.48
   ATP + Uridine -> ADP + H+ + UMP  (cytosol)
   Genes: D449_RS0104510 or udk

9. cytidine kinase (dCTP:Cytidine) (URIK10), EC 2.7.1.48
   Cytidine + dCTP -> CMP + dCDP + H+  (cytosol)
   Genes: D449_RS0104510

10. cytidine kinase (dUTP:Cytidine) (URIK11), EC 2.7.1.48
   Cytidine + dUTP -> CMP + dUDP + H+  (cytosol)
   Genes: D449_RS0104510

11. cytidine kinase (dATP:Cytidine) (URIK12), EC 2.7.1.48
   Cytidine + dATP -> CMP + dADP + H+  (cytosol)
   Genes: D449_RS0104510

12. cytidine kinase (dGTP:Cytidine) (URIK13), EC 2.7.1.48
   Cytidine + dGTP -> CMP + dGDP + H+  (cytosol)
   Genes: D449_RS0104510

13. cytidine kinase (dTTP:Cytidine) (URIK14), EC 2.7.1.48
   Cytidine + dTTP -> CMP + dTDP + H+  (cytosol)
   Genes: D449_RS0104510

14. uridine kinase (GTP:Uridine) (URIK2), EC 2.7.1.48
   GTP + Uridine -> GDP + H+ + UMP  (cytosol)
   Genes: D449_RS0104510 or udk

15. uridine kinase (ITP:Uridine) (URIK3), EC 2.7.1.48
   ITP(3-) + Uridine -> H+ + IDP(3-) + UMP  (cytosol)
   Genes: D449_RS0104510 or udk

16. uridine kinase (UTP:Uridine) (URIK4), EC 2.7.1.48
   Uridine + UTP -> H+ + UDP + UMP  (cytosol)
   Genes: D449_RS0104510

17. uridine kinase (dCTP:Uridine) (URIK5), EC 2.7.1.48
   dCTP + Uridine -> dCDP + H+ + UMP  (cytosol)
   Genes: D449_RS0104510

18. uridine kinase (dUTP:Uridine) (URIK6), EC 2.7.1.48
   dUTP + Uridine -> dUDP + H+ + UMP  (cytosol)
   Genes: D449_RS0104510

19. uridine kinase (dATP:Uridine) (URIK7), EC 2.7.1.48
   dATP + Uridine -> dADP + H+ + UMP  (cytosol)
   Genes: D449_RS0104510

20. uridine kinase (dGTP:Uridine) (URIK8), EC 2.7.1.48
   dGTP + Uridine -> dGDP + H+ + UMP  (cytosol)
   Genes: D449_RS0104510

21. uridine kinase (dTTP:Uridine) (URIK9), EC 2.7.1.48
   dTTP + Uridine -> dTDP + H+ + UMP  (cytosol)
   Genes: D449_RS0104510

22. yUMP synthetase (YUMPS), EC 4.2.1.70
   alpha-D-Ribose 5-phosphate + uracil <-> H2O + Pseudouridine 5-phosphate  (cytosol)
   Genes: (D449_RS0108310 and (D449_RS0103805 or D449_RS0104935)) or (D449_RS0107030 and unknown gene and (D449_RS0104520 or D449_RS0109495) and unknown genes and (D449_RS0105800 or WP_002290165.1))